One subsystem of Model Exported from COBRA Toolbox (hongzhonglu/yeast_GEM_multi_omics_analysis), a genome-scale metabolic model of Saccharomyces cerevisiae S288C: 6 reactions and 1 gene.

- H2O + leukotriene A4 <=> (5S,6S)-di-HETE in the cytoplasm. leukotriene A4 hydrolase, encoded by LAP2 [YNL045W].
- H2O + leukotriene A4 <=> (5S,6S)-di-HETE in the cytoplasm. leukotriene A4 hydrolase, encoded by LAP2 [YNL045W].
- H2O + leukotriene A4 <=> Delta(6)-trans,Delta(8)-cis-leukotriene B4 in the cytoplasm. leukotriene A4 hydrolase, encoded by LAP2 [YNL045W].
- H2O + leukotriene A4 <=> Delta(6)-trans,Delta(8)-cis-leukotriene B4 in the cytoplasm. leukotriene A4 hydrolase, encoded by LAP2 [YNL045W].
- H2O + leukotriene A4 <=> leukotriene B4 in the cytoplasm. leukotriene A4 hydrolase, encoded by LAP2 [YNL045W].
- H2O + leukotriene A4 <=> leukotriene B4 in the cytoplasm. leukotriene A4 hydrolase, encoded by LAP2 [YNL045W].

Subsystem: Arachidonic acid metabolism